Pathway: Ribosome - Erwinia sp. Ejp617
KEGG pathway erj03010
Organism: Erwinia sp. Ejp617 (Prokaryotes > Bacteria > Enterobacteria > Erwinia)
Projected from a reference pathway through KEGG orthologs, so not all of it need apply to this organism.
Class: Genetic Information Processing > Translation

Genes:
- EJP617_r003: 16S ribosomal RNA [K01977]
- EJP617_r006: 16S ribosomal RNA [K01977]
- EJP617_r007: 16S ribosomal RNA [K01977]
- EJP617_r010: 16S ribosomal RNA [K01977]
- EJP617_r013: 16S ribosomal RNA [K01977]
- EJP617_r016: 16S ribosomal RNA [K01977]
- EJP617_r020: 16S ribosomal RNA [K01977]
- EJP617_r002: 23S ribosomal RNA [K01980]
- EJP617_r005: 23S ribosomal RNA [K01980]
- EJP617_r008: 23S ribosomal RNA [K01980]
- EJP617_r011: 23S ribosomal RNA [K01980]
- EJP617_r014: 23S ribosomal RNA [K01980]
- EJP617_r017: 23S ribosomal RNA [K01980]
- EJP617_r021: 23S ribosomal RNA [K01980]
- EJP617_r001: 5S ribosomal RNA [K01985]
- EJP617_r004: 5S ribosomal RNA [K01985]
- EJP617_r009: 5S ribosomal RNA [K01985]
- EJP617_r012: 5S ribosomal RNA [K01985]
- EJP617_r015: 5S ribosomal RNA [K01985]
- EJP617_r018: 5S ribosomal RNA [K01985]
- EJP617_r019: 5S ribosomal RNA [K01985]
- EJP617_r022: 5S ribosomal RNA [K01985]
- rpsA (EJP617_24480): 30S ribosomal protein S1 [K02945]
- rpsB (EJP617_02190): 30S ribosomal protein S2 [K02967]
- rpsC (EJP617_08610): 30S ribosomal protein S3 [K02982]
- rpsD (EJP617_08430): 30S ribosomal protein S4 [K02986]
- rpsE (EJP617_08500): 30S ribosomal protein S5 [K02988]
- rpsF (EJP617_05890): 30S ribosomal protein S6 [K02990]
- rpsG (EJP617_08710): 30S ribosomal protein S7 [K02992]
- rpsH (EJP617_08530): 30S ribosomal protein S8 [K02994]
- rpsI (EJP617_14770): 30S ribosomal protein S9 [K02996]
- EJP617_08680: Ribosomal protein S10 [K02946]
- rpsK (EJP617_08440): 30S ribosomal protein S11 [K02948]
- rpsL (EJP617_08720): 30S ribosomal protein S12 [K02950]
- rpsM (EJP617_08450): 30S ribosomal protein S13 [K02952]
- rpsN (EJP617_08540): 30S ribosomal protein S14 [K02954]
- rpsO (EJP617_15260): 30S ribosomal protein S15 [K02956]
- rpsP (EJP617_19500): 30S ribosomal protein S16 [K02959]
- rpsQ (EJP617_08580): 30S ribosomal protein S17 [K02961]
- rpsR (EJP617_05870): 30S ribosomal protein S18 [K02963]
- EJP617_08630: 30S ribosomal protein S19 [K02965]
- rpsU (EJP617_15720): 30S ribosomal protein S21 [K02970]
- rplA (EJP617_13400): 50S ribosomal protein L1 [K02863]
- rplB (EJP617_08640): 50S ribosomal protein L2 [K02886]
- rplC (EJP617_08670): 50S ribosomal protein L3 [K02906]
- rplD (EJP617_08660): 50S ribosomal protein L4 [K02926]
- rplE (EJP617_08550): 50S ribosomal protein L5 [K02931]
- rplF (EJP617_08520): 50S ribosomal protein L6 [K02933]
- rplI (EJP617_05860): 50S ribosomal protein L9 [K02939]
- rplJ (EJP617_13410): 50S ribosomal protein L10 [K02864]
- rplK (EJP617_13390): 50S ribosomal protein L11 [K02867]
- rplL (EJP617_13420): 50S ribosomal protein L7/L12 [K02935]
- rplM (EJP617_14760): 50S ribosomal protein L13 [K02871]
- rplN (EJP617_08570): 50S ribosomal protein L14 [K02874]
- rplO (EJP617_08480): 50S ribosomal protein L15 [K02876]
- rplP (EJP617_08600): 50S ribosomal protein L16 [K02878]
- rplQ (EJP617_08410): 50S ribosomal protein L17 [K02879]
- rplR (EJP617_08510): 50S ribosomal protein L18 [K02881]
- rplS (EJP617_19530): 50S ribosomal protein L19 [K02884]
- rplT (EJP617_27940): 50S ribosomal protein L20 [K02887]
- rplU (EJP617_15090): 50S ribosomal protein L21 [K02888]
- rplV (EJP617_08620): 50S ribosomal protein L22 [K02890]
- rplW (EJP617_08650): 50S ribosomal protein L23 [K02892]
- rplX (EJP617_08560): 50S ribosomal protein L24 [K02895]
- rplY (EJP617_33750): 50S ribosomal protein L25 [K02897]
- rpmA (EJP617_15100): 50S ribosomal protein L27 [K02899]
- rpmB (EJP617_12390): 50S ribosomal protein L28 [K02902]
- rpmC (EJP617_08590): 50S ribosomal protein L29 [K02904]
- rpmD (EJP617_08490): 50S ribosomal protein L30 [K02907]
- rpmE1 (EJP617_13050): 50S ribosomal protein L31 [K02909]
- rpmE (EJP617_21340): 50S ribosomal protein L31 type [K02909]
- rpmF (EJP617_25710): Ribosomal protein L32 [K02911]
- rpmG (EJP617_12400): 50S ribosomal protein L33 [K02913]
- rpmH (EJP617_11440): 50S ribosomal protein L34 [K02914]
- rpmI (EJP617_27930): 50S ribosomal protein L35 [K02916]
- rpmJ (EJP617_08460): 50S ribosomal protein L36 [K02919]
- rpmJ2 (EJP617_21330): 50S ribosomal subunit protein L36 [K02919]
